One subsystem of miBC2022_Adlercreutzia_murintestinalis_DSM112345-draft (thh32/MiMiC2), a genome-scale metabolic model of an organism or community that the file does not name: 6 reactions and 4 genes.

reaction | equation | compartment | EC | gene rule | PMID
N2-Acetyl-L-ornithine amidohydrolase | H2O + N-Acetylornithine ⇌ Acetate + Ornithine | cytosol | 3.5.1.16 | - | -
N-acetyl-L-citrulline amidohydrolase | H2O + N-Acetyl-L-citrulline ⇌ Acetate + Citrulline | cytosol | 3.5.1.16 | - | -
N2-Acetyl-L-ornithine:2-oxoglutarate aminotransferase | 2-Oxoglutarate + N-Acetylornithine ⇌ L-Glutamate + 2-Acetamido-5-oxopentanoate | cytosol | 2.6.1.11, 2.6.1.69 | NODE_3_length_125687_cov_15.087445_43222_41996 | -
Acetyl-CoA:L-glutamate N-acetyltransferase | L-Glutamate + Acetyl-CoA → H+ + CoA + N-Acetyl-L-glutamate | cytosol | 2.3.1.1 | NODE_3_length_125687_cov_15.087445_45460_44261 | -
ATP:N-acetyl-L-glutamate 5-phosphotransferase | ATP + N-Acetyl-L-glutamate ⇌ ADP + n-acetylglutamyl-phosphate | cytosol | 2.7.2.8 | NODE_3_length_125687_cov_15.087445_44184_43369 | -
N-acetyl-L-glutamate-5-semialdehyde:NADP+ 5-oxidoreductase (phosphrylating) | Phosphate + NADP + 2-Acetamido-5-oxopentanoate ⇌ H+ + NADPH + n-acetylglutamyl-phosphate | cytosol | 1.2.1.38 | NODE_3_length_125687_cov_15.087445_46590_45547 | -

Subsystem: L-ornithine biosynthesis I